Lactobacillus reuteri strain TMW1.656 (Tjmoutinho/Lactobacillus), a genome-scale metabolic model of Limosilactobacillus reuteri: subsystems with one or two reactions
The model file names no subsystems; reactions are grouped by the subsystem or pathway that their identifiers have in BiGG, VMH, KEGG or MetaCyc, so a group may be only a fragment of its pathway.

Sphingolipid metabolism
- H2O + LacCer <-> Galactose + Glucocerebroside in the cytosol. beta-D-Galactosyl-1,4-beta-D-glucosylceramide galactohydrolase (EC 3.2.1.23), encoded by 1598__SBML_DOT[SBML_DOT__peg_._950 or 1598__SBML_DOT[SBML_DOT__peg_._951.
- H2O + LacCer <-> beta D-Galactose + Glucocerebroside in the cytosol. beta-D-Galactosyl-1,4-beta-D-glucosylceramide galactohydrolase (EC 3.2.1.23), encoded by 1598__SBML_DOT[SBML_DOT__peg_._950 or 1598__SBML_DOT[SBML_DOT__peg_._951.

Benzoate degradation
- NADP + (S)-3-Hydroxybutyryl-CoA <-> NADPH + H+ + Acetoacetyl-CoA in the cytosol. (S)-3-Hydroxybutanoyl-CoA:NADP+ oxidoreductase (EC 1.1.1.157), encoded by 1598__SBML_DOT[SBML_DOT__peg_._1877 or 1598__SBML_DOT[SBML_DOT__peg_._1877.

Limonene and pinene degradation
- H2O + NAD + trans-2-Methyl-5-isopropylhexa-2,5-dienal <-> NADH + 2 H+ + trans-2-Methyl-5-isopropylhexa-2,5-dienoic acid in the cytosol. trans-2-Methyl-5-isopropylhexa-2,5-dienal dehydrogenase (EC 1.2.1.-), encoded by 1598__SBML_DOT[SBML_DOT__peg_._528.
- H2O + NAD + cis-2-Methyl-5-isopropylhexa-2,5-dienal <-> NADH + 2 H+ + cis-2-Methyl-5-isopropylhexa-2,5-dienoic acid in the cytosol. cis-2-Methyl-5-isopropylhexa-2,5-dienal dehydrogenase (EC 1.2.1.-), encoded by 1598__SBML_DOT[SBML_DOT__peg_._528.

S-adenosyl-L-methionine cycle I
- S-Ribosylhomocysteine -> Homocysteine + 4-5-dihydroxy-2-3-pentanedione in the cytosol. S-ribosylhomocysteine lyase (EC 4.4.1.21), encoded by 1598__SBML_DOT[SBML_DOT__peg_._1462.

Methane metabolism
- ATP + D-fructose-6-phosphate <-> ADP + H+ + D-fructose-1,6-bisphosphate in the cytosol. ATP:D-fructose-6-phosphate 1-phosphotransferase (EC 2.7.1.11), encoded by 1598__SBML_DOT[SBML_DOT__peg_._1120 or 1598__SBML_DOT[SBML_DOT__peg_._1364.
- D-fructose-1,6-bisphosphate <-> Glycerone-phosphate + Glyceraldehyde3-phosphate in the cytosol. D-fructose-1,6-bisphosphate D-glyceraldehyde-3-phosphate-lyase (glycerone-phosphate-forming) (EC 4.1.2.13), encoded by 1598__SBML_DOT[SBML_DOT__peg_._2014.

Citrate cycle (TCA cycle)
- ATP + CoA + Citrate <-> ADP + Phosphate + Acetyl-CoA + Oxaloacetate in the cytosol. acetyl-CoA:oxaloacetate C-acetyltransferase [(pro-S)-carboxymethyl-forming, ADP-phosphorylating] (EC 2.3.3.8), encoded by 1598__SBML_DOT[SBML_DOT__peg_._433.
- L-Malate <-> H2O + Fumarate in the cytosol. (S)-malate hydro-lyase (fumarate-forming) (EC 4.2.1.2), encoded by 1598__SBML_DOT[SBML_DOT__peg_._1399.

(aminomethyl)phosphonate degradation
- H2O + PPi -> 2 Phosphate + H+ in the cytosol. diphosphate phosphohydrolase (EC 3.6.1.1), encoded by 1598__SBML_DOT[SBML_DOT__peg_._700.

Vitamin B6 metabolism
- H2O + NAD + D-Erythrose4-phosphate -> NADH + 2 H+ + 4-Phosphoerythronate in the cytosol. D-erythrose 4-phosphate:NAD+ oxidoreductase (EC 1.2.1.72), encoded by 1598__SBML_DOT[SBML_DOT__peg_._214.
- L-Glutamine + Glyceraldehyde3-phosphate + D-Ribulose5-phosphate -> 3 H2O + Phosphate + Pyridoxal phosphate + L-Glutamate + H+ in the cytosol. Pyridoxal 5-phosphate synthase, no gene assigned.

Phosphonate and phosphinate metabolism
- CTP + Ciliatine <-> PPi + H+ + CMPciliatine in the cytosol. CTP:ethanolamine-phosphate cytidylyltransferase (EC 2.7.7.14), encoded by 1598__SBML_DOT[SBML_DOT__peg_._1058.

Ascorbate and aldarate metabolism
- D-Mucic acid -> H2O + 5-Dehydro-4-deoxy-D-glucarate in the cytosol. galactarate hydro-lyase (5-dehydro-4-deoxy-D-glucarate-forming) (EC 4.2.1.42), encoded by 1598__SBML_DOT[SBML_DOT__peg_._1193 or 1598__SBML_DOT[SBML_DOT__peg_._1195 or 1598__SBML_DOT[SBML_DOT__peg_._899 or 1598__SBML_DOT[SBML_DOT__peg_._900.
- Phosphate + H+ + GDP-L-galactose <-> GDP + L-Galactose 1-phosphate in the cytosol. rxn07493 (EC 2.7.7.-, 2.7.7.69), encoded by 1598__SBML_DOT[SBML_DOT__peg_._680.

Taurine and hypotaurine metabolism
- ATP + Acetate <-> ADP + Acetylphosphate in the cytosol. ATP:acetate phosphotransferase (EC 2.7.2.1, 2.7.2.15), encoded by 1598__SBML_DOT[SBML_DOT__peg_._406.
- Phosphate + Acetyl-CoA <-> CoA + Acetylphosphate in the cytosol. acetyl-CoA:phosphate acetyltransferase (EC 2.3.1.8), encoded by 1598__SBML_DOT[SBML_DOT__peg_._226.

Inositol phosphate metabolism
- H2O + Inositol 1-phosphate -> Phosphate + L-Inositol in the cytosol. 1D-myo-Inositol 1-phosphate phosphohydrolase (EC 3.1.3.25), encoded by 1598__SBML_DOT[SBML_DOT__peg_._544.
- H2O + Inositol 4-phosphate -> Phosphate + L-Inositol in the cytosol. 1D-myo-Inositol 4-phosphate phosphohydrolase (EC 3.1.3.25), encoded by 1598__SBML_DOT[SBML_DOT__peg_._544.

pyruvate fermentation to opines
- H2O + NAD + beta-Alanopine <-> NADH + Pyruvate + H+ + beta-Alanine in the cytosol. N-(D-1-carboxyethyl)-beta-alanine:NAD+ oxidoreductase (beta-alanine-forming) (EC 1.5.1.26), encoded by 1598__SBML_DOT[SBML_DOT__peg_._683.

L-proline biosynthesis II (from arginine)
- H2O + 2 H+ + Citrulline <-> CO2 + NH3 + Ornithine in the cytosol. L-Citrulline N5-carbamoyldihydrolase (EC 3.5.1.20), encoded by 1598__SBML_DOT[SBML_DOT__peg_._641.

Steroid biosynthesis
- S-Adenosyl-L-methionine + Cycloartenol <-> S-Adenosyl-homocysteine + H+ + 24-Methylenecycloartanol in the cytosol. rxn07312 (EC 2.1.1.41), encoded by 1598__SBML_DOT[SBML_DOT__peg_._682.
- S-Adenosyl-L-methionine + Zymosterol <-> S-Adenosyl-homocysteine + H+ + Fecosterol in the cytosol. S-Adenosyl-L-methionine:zymosterol C-methyltransferase (EC 2.1.1.41), encoded by 1598__SBML_DOT[SBML_DOT__peg_._682.

fructan biosynthesis
- 2 Sucrose <-> D-Glucose + 1F-beta-D-Fructosylsucrose in the cytosol. sucrose:sucrose 1'-beta-D-fructosyltransferase (EC 2.4.1.99), encoded by 1598__SBML_DOT[SBML_DOT__peg_._1296 or 1598__SBML_DOT[SBML_DOT__peg_._96.

glycerol degradation I
- Glycerol [cytosol] <-> Glycerol [extracellular]. glycerol transport in/out via diffusion reversible, encoded by 1598__SBML_DOT[SBML_DOT__peg_._1572.

citrate lyase activation
- ATP + Dephospho-CoA <-> Adenine + 2'-(5''-triphosphoribosyl)-3'-dephospho-CoA in the cytosol. ATP:3'-dephospho-CoA 5-triphosphoribosyltransferase (EC 2.4.2.52, 2.7.8.25), encoded by 1598__SBML_DOT[SBML_DOT__peg_._304.

Clavulanic acid biosynthesis
- L-Arginine + Glyceraldehyde3-phosphate <-> Phosphate + H+ + L-N2-(2-Carboxyethyl)arginine in the cytosol. rxn03762 (EC 2.5.1.66), encoded by 1598__SBML_DOT[SBML_DOT__peg_._2008 or 1598__SBML_DOT[SBML_DOT__peg_._319.

Riboflavin metabolism
- ATP + Riboflavin <-> ADP + FMN + H+ in the cytosol. ATP:riboflavin 5'-phosphotransferase (EC 2.7.1.26), encoded by 1598__SBML_DOT[SBML_DOT__peg_._613 and 1598__SBML_DOT[SBML_DOT__peg_._613.
- ATP + FMN -> PPi + FAD in the cytosol. ATP:FMN adenylyltransferase (EC 2.7.7.2), encoded by 1598__SBML_DOT[SBML_DOT__peg_._613 and 1598__SBML_DOT[SBML_DOT__peg_._613.

Carbon fixation in photosynthetic organisms
- Sedoheptulose 1,7-bisphosphate <-> Glycerone-phosphate + D-Erythrose4-phosphate in the cytosol. Sedoheptulose 1,7-bisphosphate D-glyceraldehyde-3-phosphate-lyase (EC 4.1.2.-, 4.1.2.13), encoded by 1598__SBML_DOT[SBML_DOT__peg_._2014.
- Phosphate + D-fructose-6-phosphate -> H2O + Acetylphosphate + D-Erythrose4-phosphate in the cytosol. D-fructose-6-phosphate D-erythrose-4-phosphate-lyase (adding phosphate; acetyl-phosphate-forming) (EC 4.1.2.22), encoded by 1598__SBML_DOT[SBML_DOT__peg_._1565.

Aminobenzoate degradation
- H2O + Benzamide -> NH3 + Benzoate in the cytosol. Acylamide aminohydrolase (EC 3.5.1.4), encoded by 1598__SBML_DOT[SBML_DOT__peg_._166.

acetyl-CoA fermentation to butanoate II
- NADP + 3-Hydroxybutanoyl-CoA <-> NADPH + 2 H+ + Acetoacetyl-CoA in the cytosol. (S)-3-Hydroxybutanoyl-CoA:NADP+ oxidoreductase (EC 1.1.1.157, 1.1.1.36), encoded by 1598__SBML_DOT[SBML_DOT__peg_._1877.

Synthesis and degradation of ketone bodies
- H2O + Acetyl-CoA + Acetoacetyl-CoA -> CoA + H+ + HMG-CoA in the cytosol. acetyl-CoA:acetoacetyl-CoA C-acetyltransferase (thioester-hydrolysing, carboxymethyl-forming) (EC 2.3.3.10, 4.1.3.5), encoded by 1598__SBML_DOT[SBML_DOT__peg_._588.

1,3-propanediol biosynthesis (engineered)
- D-Glucose [extracellular] + H+ [extracellular] <-> D-Glucose [cytosol] + H+ [cytosol]. D-glucose transport in via proton symport, encoded by 1598__SBML_DOT[SBML_DOT__peg_._234.

Ether lipid metabolism
- CMP + 2 H+ + Plasmenylethanolamine <-> CDPethanolamine + 1-Alkenyl-2-acylglycerol in the cytosol. rxn07261 (EC 2.7.8.1), encoded by 1598__SBML_DOT[SBML_DOT__peg_._494.
- CDPethanolamine + 1-Alkyl-2-acylglycerol <-> CMP + 2 H+ + 1-Alkyl-2-acylglycerophosphoethanolamine in the cytosol. CDPethanolamine:1-alkyl-2-acylglycerol ethanolaminephosphotransferase (EC 2.7.8.1), encoded by 1598__SBML_DOT[SBML_DOT__peg_._494.

Lipoic acid metabolism
- ATP + Lipoate <-> PPi + Lipoyl-AMP in the cytosol. ATP:lipoate adenylyltransferase (EC 2.7.7.63), encoded by 1598__SBML_DOT[SBML_DOT__peg_._1558.

succinoglycan biosynthesis
- UDP-galactose + Undecaprenylphosphate <-> UMP + alpha-D-Galactosyl-diphosphoundecaprenol in the cytosol. UDP galactose:undecaprenyl-phosphate galactose phosphotransferase (EC 2.7.8.6), encoded by 1598__SBML_DOT[SBML_DOT__peg_._1214 or 1598__SBML_DOT[SBML_DOT__peg_._902.

superpathway of chorismate metabolism
- H2O + GTP -> Formate + H+ + 7,8-Dihydroneopterin 3'-triphosphate in the cytosol. GTP 7,8-8,9-dihydrolase (EC 3.5.4.16), encoded by 1598__SBML_DOT[SBML_DOT__peg_._1108.
- 1-4-Dihydroxy-2-naphthoate + Farnesylfarnesylgeraniol -> CO2 + PPi + 2-Demethylmenaquinol 8 in the cytosol. 1,4-dihydroxy-2-naphthoate octaprenyltransferase (EC 2.5.1.74), no gene assigned.

Polycyclic aromatic hydrocarbon degradation
- H2O + NAD + 1-Hydroxy-2-naphthaldehyde <-> NADH + 2 H+ + 1-Hydroxy-2-naphthoate in the cytosol. rxn03921 (EC 1.2.1.-), encoded by 1598__SBML_DOT[SBML_DOT__peg_._528.
- H2O + NAD + o-Formylbenzoic acid <-> NADH + 2 H+ + Phthalate in the cytosol. 2-formylbenzoate:NAD+ oxidoreductase (EC 1.2.1.78), encoded by 1598__SBML_DOT[SBML_DOT__peg_._528.

Lysine degradation
- 2-Oxo-6-aminocaproate -> H2O + H+ + delta1-Piperideine-2-carboxylate in the cytosol. 6-Amino-2-oxohexanoate cyclation, no gene assigned.
- H2O + NADP + Lysopine <-> NADPH + Pyruvate + L-Lysine + H+ in the cytosol. N2-(D-1-carboxylethyl)-L-lysine:NADP+ oxidoreductase (L-lysine-forming) (EC 1.5.1.16), encoded by 1598__SBML_DOT[SBML_DOT__peg_._163 or 1598__SBML_DOT[SBML_DOT__peg_._1805.

Chloroalkane and chloroalkene degradation
- NAD + trans-3-Chloro-2-propene-1-ol <-> NADH + H+ + 3-Chloroallyl aldehyde in the cytosol. trans-3-Chloro-2-propene-1-ol:NAD+ oxidoreductase (EC 1.1.1.1), encoded by 1598__SBML_DOT[SBML_DOT__peg_._1360 or 1598__SBML_DOT[SBML_DOT__peg_._137 or 1598__SBML_DOT[SBML_DOT__peg_._138 or 1598__SBML_DOT[SBML_DOT__peg_._1403 or 1598__SBML_DOT[SBML_DOT__peg_._1404 or 1598__SBML_DOT[SBML_DOT__peg_._1465.
- NAD + cis-3-Chloro-2-propene-1-ol <-> NADH + H+ + cis-3-Chloroallyl aldehyde in the cytosol. cis-3-Chloro-2-propene-1-ol:NAD+ oxidoreductase (EC 1.1.1.1), encoded by 1598__SBML_DOT[SBML_DOT__peg_._1360 or 1598__SBML_DOT[SBML_DOT__peg_._137 or 1598__SBML_DOT[SBML_DOT__peg_._138 or 1598__SBML_DOT[SBML_DOT__peg_._1403 or 1598__SBML_DOT[SBML_DOT__peg_._1404 or 1598__SBML_DOT[SBML_DOT__peg_._1465.

Flavone and flavonol biosynthesis
- S-Adenosyl-L-methionine + Apigenin <-> S-Adenosyl-homocysteine + H+ + Acacetin in the cytosol. S-Adenosyl-L-methionine:5,7,4'-trihydroxyflavone 4'-O-methyltransferase (EC 2.1.1.75), encoded by 1598__SBML_DOT[SBML_DOT__peg_._1905.

rubber biosynthesis
- Isopentenyldiphosphate + Farnesyldiphosphate -> PPi + H+ + trans,trans,cis-Geranylgeranyl diphosphate in the cytosol. Farnesyl diphosphate:Isopentenyl diphosphate farnesyl cistransferase (EC 2.5.1.-), encoded by 1598__SBML_DOT[SBML_DOT__peg_._600.

beta-Alanine metabolism
- beta-Alanyl-CoA <-> NH3 + Acrylyl-CoA in the cytosol. beta-alanyl-CoA ammonia-lyase (acryloyl-CoA-forming) (EC 4.3.1.6), encoded by 1598__SBML_DOT[SBML_DOT__peg_._643.
- L-Aspartate + H+ -> CO2 + beta-Alanine in the cytosol. L-aspartate 1-carboxy-lyase (beta-alanine-forming) (EC 4.1.1.11, 4.1.1.15), encoded by 1598__SBML_DOT[SBML_DOT__peg_._338.

Nitrogen metabolism
- H2O + NADP + Nitrite <-> NADPH + H+ + Nitrate in the cytosol. nitrite:NADP+ oxidoreductase (EC 1.7.1.2, 1.7.1.3), encoded by 1598__SBML_DOT[SBML_DOT__peg_._1848.

Glyoxylate and dicarboxylate metabolism
- NAD + Glycine + Tetrahydrofolate <-> NADH + CO2 + NH3 + 5-10-Methylenetetrahydrofolate in the cytosol. glycine synthase (EC 1.4.4.2, 1.8.1.4, 2.1.2.10), encoded by 1598__SBML_DOT[SBML_DOT__peg_._1921.

sophoraflavanone G biosynthesis
- DMAPP + Leachianone G <-> PPi + H+ + Sophoraflavanone G in the cytosol. dimethylallyl-diphosphate:leachianone-G 2''-dimethylallyltransferase (EC 2.5.1.71), encoded by 1598__SBML_DOT[SBML_DOT__peg_._1025.

heterolactic fermentation
- NAD + 6-Phospho-D-gluconate <-> NADH + CO2 + D-Ribulose5-phosphate in the cytosol. rxn11040 (EC 1.1.1.343, 1.1.1.44), encoded by 1598__SBML_DOT[SBML_DOT__peg_._1586.

ATP biosynthesis
- ADP [cytosol] + Phosphate [cytosol] + 4 H+ [extracellular] <-> H2O [cytosol] + ATP [cytosol] + 3 H+ [cytosol]. F(1)-ATPase (EC 3.6.3.14, 7.1.2.2), encoded by 1598__SBML_DOT[SBML_DOT__peg_._313 and 1598__SBML_DOT[SBML_DOT__peg_._314 and 1598__SBML_DOT[SBML_DOT__peg_._315 and 1598__SBML_DOT[SBML_DOT__peg_._316.

D-Alanine metabolism
- L-Alanine <-> D-Alanine in the cytosol. alanine racemase (EC 5.1.1.1), encoded by 1598__SBML_DOT[SBML_DOT__peg_._2032 or 1598__SBML_DOT[SBML_DOT__peg_._94.
- ATP + 2 D-Alanine -> ADP + Phosphate + H+ + Ala-Ala in the cytosol. D-AlanineD-Alanine ligase (ADP-forming) (EC 6.3.2.4), no gene assigned.

Lipopolysaccharide biosynthesis
- CTP + KDO -> PPi + H+ + CMP-KDO in the cytosol. CTP:3-deoxy-D-manno-octulosonate cytidylyltransferase (EC 2.7.7.38), encoded by 1598__SBML_DOT[SBML_DOT__peg_._601.

superpathway of methylglyoxal degradation
- D-Lactate + Ubiquinone-8 -> Pyruvate + Ubiquinol-8 in the cytosol. D-lactate dehydrogenase (EC 1.1.-.-, 1.1.2.4, 1.1.5.-), encoded by 1598__SBML_DOT[SBML_DOT__peg_._1503 or 1598__SBML_DOT[SBML_DOT__peg_._1571 or 1598__SBML_DOT[SBML_DOT__peg_._1823 or 1598__SBML_DOT[SBML_DOT__peg_._595.

aerobic respiration I (cytochrome c)
- NADH + H+ + Ubiquinone-8 -> NAD + Ubiquinol-8 in the cytosol. dihydronicotinamide adenine dinucleotide-coenzyme Q reductase (EC 1.6.5.2, 1.6.5.3, 1.6.5.9), encoded by 1598__SBML_DOT[SBML_DOT__peg_._354.

dibenzothiophene desulfurization
- H2O + 2'-Hydroxybiphenyl-2-sulfinate <-> Sulfite + 2-Biphenylol in the cytosol. 2'-hydroxybiphenyl-2-sulfinate sulfohydrolase (EC 3.13.1.3), encoded by 1598__SBML_DOT[SBML_DOT__peg_._1858.

lactose degradation II
- H2O + 3-Ketolactose <-> beta-D-Glucose + 3-Keto-beta-D-galactose in the cytosol. 3-Ketolactose galactohydrolase (EC 3.2.1.23), encoded by 1598__SBML_DOT[SBML_DOT__peg_._950 or 1598__SBML_DOT[SBML_DOT__peg_._951.

Toluene degradation
- NAD + (Hydroxymethylphenyl)succinyl-CoA <-> NADH + H+ + Benzoylsuccinyl-CoA in the cytosol. (3S)-3-Hydroxyacyl-CoA:NAD+ oxidoreductase (EC 1.1.1.35), encoded by 1598__SBML_DOT[SBML_DOT__peg_._1877.

Carotenoid biosynthesis
- Violaxanthin <-> Neoxanthin in the cytosol. violaxanthin-neoxanthin isomerase (epoxide-opening) (EC 5.3.99.9), encoded by 1598__SBML_DOT[SBML_DOT__peg_._103 or 1598__SBML_DOT[SBML_DOT__peg_._1926.
- 9'-cis-Neoxanthin <-> 9-cis-Violaxanthin in the cytosol. violaxanthin-neoxanthin isomerase (epoxide-opening) (EC 5.3.99.9), encoded by 1598__SBML_DOT[SBML_DOT__peg_._103 or 1598__SBML_DOT[SBML_DOT__peg_._1926.

Cyanoamino acid metabolism
- (Z)-Phenylacetaldehyde oxime <-> H2O + Benzyl cyanide in the cytosol. (Z)-phenylacetaldehyde-oxime hydro-lyase (EC 4.99.1.7), encoded by 1598__SBML_DOT[SBML_DOT__peg_._2032.

Metabolism of xenobiotics by cytochrome P450
- NADH + H+ + Chloral hydrate <-> H2O + NAD + Trichloroethanol in the cytosol. Trichloroethanol:NAD+ oxidoreductase (EC 1.1.1.1), encoded by 1598__SBML_DOT[SBML_DOT__peg_._1360 or 1598__SBML_DOT[SBML_DOT__peg_._137 or 1598__SBML_DOT[SBML_DOT__peg_._138 or 1598__SBML_DOT[SBML_DOT__peg_._1403 or 1598__SBML_DOT[SBML_DOT__peg_._1404 or 1598__SBML_DOT[SBML_DOT__peg_._1465.

Glycosphingolipid biosynthesis - ganglio series
- CMP-N-acetylneuraminate + GM3 <-> CMP + H+ + GD3 in the cytosol. CMP-N-acetylneuraminate:alpha-N-acetylneuraminyl-2,3-beta-D-galactoside alpha-2,8-N-acetylneuraminyltransferase (EC 2.4.99.8), encoded by 1598__SBML_DOT[SBML_DOT__peg_._998 or 1598__SBML_DOT[SBML_DOT__peg_._999.
- H2O + GM1 <-> Galactose + GM2 in the cytosol. D-Galactosyl-N-acetyl-D-galactosaminyl-(N-acetylneuraminyl)-D- galactosyl-D-glucosylceramide galactohydrolase (EC 3.2.1.23), encoded by 1598__SBML_DOT[SBML_DOT__peg_._950 or 1598__SBML_DOT[SBML_DOT__peg_._951.

Zeatin biosynthesis
- ATP + DMAPP <-> PPi + H+ + Isopentenyl-ATP in the cytosol. 2-Isopentenyl-diphosphate:ATP delta2-isopentenyltransferase (EC 2.5.1.-, 2.5.1.112), encoded by 1598__SBML_DOT[SBML_DOT__peg_._1105.
- ADP + DMAPP <-> PPi + H+ + Isopentenyl-ADP in the cytosol. 2-Isopentenyl-diphosphate:ADP delta2-isopentenyltransferase (EC 2.5.1.-, 2.5.1.112), encoded by 1598__SBML_DOT[SBML_DOT__peg_._1105.

L-lysine biosynthesis V
- NADPH + H+ + N2-Acetyl-L-aminoadipyl-delta-phosphate -> NADP + Phosphate + N2-Acetyl-L-aminoadipate semialdehyde in the cytosol. rxn04658 (EC 1.2.1.-), encoded by 1598__SBML_DOT[SBML_DOT__peg_._528.

Sesquiterpenoid and triterpenoid biosynthesis
- Farnesyldiphosphate <-> PPi + H+ + alpha-Farnesene in the cytosol. (2E,6E)-farnesyl-diphosphate lyase [(3E,6E)-alpha-farnesene-forming] (EC 4.2.3.46), encoded by 1598__SBML_DOT[SBML_DOT__peg_._1675.

Drug metabolism - other enzymes
- PRPP + 5-FU <-> PPi + 5-Fluorouridine monophosphate in the cytosol. 5-fluorouridine monophosphate:diphosphate phospho-alpha-D-ribosyl-transferase (EC 2.4.2.10), encoded by 1598__SBML_DOT[SBML_DOT__peg_._1918.
- H2O + H+ + 5'-Deoxy-5-fluorocytidine <-> NH3 + Doxifluridine in the cytosol. 5'-deoxy-5-fluorocytidine aminohydrolase (EC 3.5.4.5), encoded by 1598__SBML_DOT[SBML_DOT__peg_._1002.

Styrene degradation
- H2O + Acrylamide -> NH3 + Acrylate in the cytosol. AMID5 (EC 3.5.1.4), encoded by 1598__SBML_DOT[SBML_DOT__peg_._166.

C5-Branched dibasic acid metabolism
- CO2 + 2-Oxobutyrate <-> H+ + Methyloxaloacetate in the cytosol. methyloxaloacetate carboxy-lyase (2-oxobutanoate-forming) (EC 4.1.1.3), encoded by 1598__SBML_DOT[SBML_DOT__peg_._48 or 1598__SBML_DOT[SBML_DOT__peg_._50.

Tyrosine metabolism
- NAD + 3,4-Dihydroxyphenylethyleneglycol <-> NADH + H+ + 3,4-Dihydroxymandelaldehyde in the cytosol. 3,4-Dihydroxyphenylethyleneglycol:NAD+ oxidoreductase (EC 1.1.1.1), encoded by 1598__SBML_DOT[SBML_DOT__peg_._1360 or 1598__SBML_DOT[SBML_DOT__peg_._137 or 1598__SBML_DOT[SBML_DOT__peg_._138 or 1598__SBML_DOT[SBML_DOT__peg_._1403 or 1598__SBML_DOT[SBML_DOT__peg_._1404 or 1598__SBML_DOT[SBML_DOT__peg_._1465.

sedoheptulose bisphosphate bypass
- ATP + Sedoheptulose7-phosphate <-> ADP + H+ + Sedoheptulose 1,7-bisphosphate in the cytosol. ATP:Sedoheptulose 7-phosphate 1-phosphotransferase (EC 2.7.1.11), encoded by 1598__SBML_DOT[SBML_DOT__peg_._1120 or 1598__SBML_DOT[SBML_DOT__peg_._1364.

pentose phosphate pathway (oxidative branch) I
- NADP + D-glucose-6-phosphate <-> NADPH + H+ + 6-phospho-D-glucono-1-5-lactone in the cytosol. D-glucose-6-phosphate:NADP+ 1-oxidoreductase (EC 1.1.1.363, 1.1.1.49), encoded by 1598__SBML_DOT[SBML_DOT__peg_._1585.

2'-deoxymugineic acid phytosiderophore biosynthesis
- 3 S-Adenosyl-L-methionine <-> 4 H+ + 3 5-Methylthioadenosine + Nicotianamine in the cytosol. S-adenosyl-L-methionine:S-adenosyl-L-methionine 3-amino-3-carboxypropyltransferase (EC 2.5.1.43), encoded by 1598__SBML_DOT[SBML_DOT__peg_._1611.

superpathway of pentose and pentitol degradation
- D-Arabinonate <-> H2O + 2-Dehydro-3-deoxy-D-xylonate in the cytosol. D-Arabinonate hydro-lyase (EC 4.2.1.5), encoded by 1598__SBML_DOT[SBML_DOT__peg_._1426.

poly(ribitol phosphate) wall teichoic acid biosynthesis I (B. subtilis)
- UDP-N-acetyl-D-mannosamine + Undecaprenyl diphospho N-acetyl-glucosamine -> UDP + N-Acetyl-beta-D-mannosaminyl-1,4-N-acetyl-D- glucosaminyldiphosphoundecaprenol in the cytosol. UDP-N-acetyl-D-mannosamine:N-acetyl-beta-D-glucosaminyldiphosphoundecaprenol beta-1,4-N-acetylmannosaminyltransferase (EC 2.4.1.187), no gene assigned.

enterobacterial common antigen biosynthesis
- UDP-N-acetylglucosamine + Undecaprenylphosphate -> UMP + Undecaprenyl diphospho N-acetyl-glucosamine in the cytosol. UDP-N-acetyl-D-glucosamine:undecaprenyl-phosphate N-acetyl-D-glucosamine phosphotransferase (EC 2.7.8.33), no gene assigned.